Taurine and hypotaurine metabolism in Paenibacillus mucilaginosus 3016
Subsystem of Path2Models BMID000000141489, a genome-scale metabolic model of Paenibacillus mucilaginosus 3016. It holds 6 reactions and 12 genes.
The model assigns no subsystems; reactions are grouped by the KEGG pathway of their KEGG reaction, so a group may be only a fragment of its pathway. Arrows are two-way because the pipeline did not curate directions.

1. L-Alanine:NAD+ oxidoreductase (deaminating), EC 1.4.1.1
   H2O + L-alanine zwitterion + NAD(+) <-> H(+) + NADH(2-) + NH4(+) + pyruvate  (intracellular)
   Genes: PM3016_2947 or PM3016_3505

2. L-glutamate:NAD+ oxidoreductase (deaminating), EC 1.4.1.2, 1.4.1.3, 1.4.1.4
   H2O + NAD(+) + L-glutamate <-> H(+) + NADH(2-) + NH4(+) + 2-oxoglutarate  (intracellular)
   Genes: PM3016_2996 or PM3016_6995 or PM3016_3845 or PM3016_508 or PM3016_6927

3. Taurine, 2-oxoglutarate:O2 oxidoreductase (sulfite-forming), EC 1.14.11.17
   CO(2) + ammonioacetaldehyde + succinate(2-) + HSO(3)(-) <-> 2-oxoglutarate + taurine + dioxygen  (intracellular)
   Genes: PM3016_4079 or PM3016_4952

4. (5-L-glutamyl)-peptide:taurine 5-glutamyltransferase, EC 2.3.2.2
   taurine + (5-L-Glutamyl)-peptide <-> a peptide + 5-Glutamyl-taurine  (intracellular)
   Genes: PM3016_3465

5. acetyl-CoA:phosphate acetyltransferase, EC 2.3.1.8
   CoA + acetyl phosphate(2-) <-> acetyl-CoA(4-) + phosphate  (intracellular)
   Genes: PM3016_5070

6. ATP:acetate phosphotransferase, EC 2.7.2.1, 2.7.2.15
   acetyl phosphate(2-) + ADP <-> acetate + ATP  (intracellular)
   Genes: PM3016_5386

Genes: PM3016_2947, PM3016_3505, PM3016_2996, PM3016_6995, PM3016_3845, PM3016_508, PM3016_6927, PM3016_4079, PM3016_4952, PM3016_5070, PM3016_3465, PM3016_5386